A KEGG organism pathway
Organism: Janthinobacterium sp. 1_2014MBL_MicDiv (Prokaryotes > Bacteria > Betaproteobacteria > Janthinobacterium)
Genes are placed on KEGG's reference pathway by orthology. The organism may not use every step.

Reaction sequence 1:
Step 1: Pyruvate => (S)-2-Acetolactate. (S)-2-Acetolactate + CO2 <=> 2 Pyruvate (R00226, EC 2.2.1.6). Catalysed by acetolactate synthase I/II/III large subunit: YQ44_07035, YQ44_22575, YQ44_23935; acetolactate synthase I/III small subunit: YQ44_07040.
Step 2: (S)-2-Acetolactate <=> 3-Hydroxy-3-methyl-2-oxobutanoic acid (R05071, EC 1.1.1.86). Catalysed by ketol-acid reductoisomerase: YQ44_07045.
Step 3: 3-Hydroxy-3-methyl-2-oxobutanoic acid => (R)-2,3-Dihydroxy-3-methylbutanoate. (R)-2,3-Dihydroxy-3-methylbutanoate + NADP+ <=> 3-Hydroxy-3-methyl-2-oxobutanoic acid + NADPH + H+ (R04440, EC 1.1.1.86). Catalysed by ketol-acid reductoisomerase: YQ44_07045.
  Alternative to steps 2-3: (S)-2-Acetolactate => (R)-2,3-Dihydroxy-3-methylbutanoate. (R)-2,3-Dihydroxy-3-methylbutanoate + NADP+ <=> (S)-2-Acetolactate + NADPH + H+ (R04439, EC 1.1.1.86). Catalysed by ketol-acid reductoisomerase: YQ44_07045.
Step 4: (R)-2,3-Dihydroxy-3-methylbutanoate => 3-Methyl-2-oxobutanoic acid. (R)-2,3-Dihydroxy-3-methylbutanoate <=> 3-Methyl-2-oxobutanoic acid + H2O (R04441, EC 4.2.1.9). Catalysed by dihydroxy-acid dehydratase: YQ44_03930.
Step 5: 3-Methyl-2-oxobutanoic acid <=> L-Valine. L-Valine + 2-Oxoglutarate <=> 3-Methyl-2-oxobutanoic acid + L-Glutamate (R01214, EC 2.6.1.42). Catalysed by branched-chain amino acid aminotransferase: YQ44_15740.
Step 6: New starting compound: 2-Oxobutanoate => (S)-2-Aceto-2-hydroxybutanoate. Pyruvate + 2-Oxobutanoate <=> (S)-2-Aceto-2-hydroxybutanoate + CO2 (R08648, EC 2.2.1.6). Catalysed by acetolactate synthase I/II/III large subunit: YQ44_07035, YQ44_22575, YQ44_23935; acetolactate synthase I/III small subunit: YQ44_07040.
Step 7: (S)-2-Aceto-2-hydroxybutanoate <=> (R)-3-Hydroxy-3-methyl-2-oxopentanoate (R05069, EC 1.1.1.86). Catalysed by ketol-acid reductoisomerase: YQ44_07045.
Step 8: (R)-3-Hydroxy-3-methyl-2-oxopentanoate => (R)-2,3-Dihydroxy-3-methylpentanoate. (R)-2,3-Dihydroxy-3-methylpentanoate + NADP+ <=> (R)-3-Hydroxy-3-methyl-2-oxopentanoate + NADPH + H+ (R05068, EC 1.1.1.86). Catalysed by ketol-acid reductoisomerase: YQ44_07045.
Step 9: (R)-2,3-Dihydroxy-3-methylpentanoate => (S)-3-Methyl-2-oxopentanoic acid. (R)-2,3-Dihydroxy-3-methylpentanoate <=> (S)-3-Methyl-2-oxopentanoic acid + H2O (R05070, EC 4.2.1.9). Catalysed by dihydroxy-acid dehydratase: YQ44_03930.
Step 10: (S)-3-Methyl-2-oxopentanoic acid <=> L-Isoleucine. L-Isoleucine + 2-Oxoglutarate <=> (S)-3-Methyl-2-oxopentanoic acid + L-Glutamate (R02199, EC 2.6.1.42). Catalysed by branched-chain amino acid aminotransferase: YQ44_15740.

Reaction sequence 2:
Step 1: Oxaloacetate + Acetyl-CoA => Citrate. Citrate + CoA <=> Acetyl-CoA + H2O + Oxaloacetate (R00351, EC 2.3.3.1, 2.3.3.5). Catalysed by citrate synthase: gltA (YQ44_06410), YQ44_11855; 2-methylcitrate synthase: YQ44_09140.
Step 2: Citrate => Isocitrate. Citrate <=> cis-Aconitate + H2O (R01325, EC 4.2.1.3). Catalysed by aconitate hydratase: acnA (YQ44_06360). Then: Isocitrate <=> cis-Aconitate + H2O (R01900, EC 4.2.1.3). Catalysed by aconitate hydratase: acnA. Alternatively: Citrate <=> Isocitrate (R01324, EC 4.2.1.3). Catalysed by aconitate hydratase: acnA.
Step 3: Isocitrate => 2-Oxoglutarate. Isocitrate + NADP+ <=> Oxalosuccinate + NADPH + H+ (R01899, EC 1.1.1.42). Catalysed by isocitrate dehydrogenase: YQ44_10665, YQ44_19610. Then: Oxalosuccinate <=> 2-Oxoglutarate + CO2 (R00268, EC 1.1.1.42). Catalysed by isocitrate dehydrogenase: YQ44_10665, YQ44_19610. Alternatively: Isocitrate + NADP+ <=> 2-Oxoglutarate + CO2 + NADPH + H+ (R00267, EC 1.1.1.42). Catalysed by isocitrate dehydrogenase: YQ44_10665, YQ44_19610.

Reaction sequence 3:
Step 1: 3-Methyl-2-oxobutanoic acid + Acetyl-CoA => alpha-Isopropylmalate. alpha-Isopropylmalate + CoA <=> Acetyl-CoA + 3-Methyl-2-oxobutanoic acid + H2O (R01213, EC 2.3.3.13). Catalysed by 2-isopropylmalate synthase: YQ44_07075, YQ44_15935.
Step 2: alpha-Isopropylmalate => (2R,3S)-3-Isopropylmalate. alpha-Isopropylmalate <=> 2-Isopropylmaleate + H2O (R03968, EC 4.2.1.33). Catalysed by 3-isopropylmalate/(R)-2-methylmalate dehydratase large subunit: YQ44_05580; 3-isopropylmalate/(R)-2-methylmalate dehydratase small subunit: YQ44_05585. Then: (2R,3S)-3-Isopropylmalate <=> 2-Isopropylmaleate + H2O (R04001, EC 4.2.1.33). Catalysed by 3-isopropylmalate/(R)-2-methylmalate dehydratase large subunit: YQ44_05580; 3-isopropylmalate/(R)-2-methylmalate dehydratase small subunit: YQ44_05585.
Step 3: (2R,3S)-3-Isopropylmalate => 4-Methyl-2-oxopentanoate. (2R,3S)-3-Isopropylmalate + NAD+ <=> (2S)-2-Isopropyl-3-oxosuccinate + NADH + H+ (R04426, EC 1.1.1.85). Catalysed by 3-isopropylmalate dehydrogenase: YQ44_05590. Then: 4-Methyl-2-oxopentanoate + CO2 <=> (2S)-2-Isopropyl-3-oxosuccinate (R01652). Non-enzymatic.

Reaction sequence 4 (genes listed for only part of it):
Step 1: L-Glutamate => N-Acetyl-L-glutamate. Acetyl-CoA + L-Glutamate <=> CoA + N-Acetyl-L-glutamate (R00259, EC 2.3.1.1). Catalysed by glutamate N-acetyltransferase / amino-acid N-acetyltransferase: argJ (YQ44_22450); amino-acid N-acetyltransferase: YQ44_05055.
Step 2: N-Acetyl-L-glutamate => N-Acetyl-L-glutamate 5-phosphate. ATP + N-Acetyl-L-glutamate <=> ADP + N-Acetyl-L-glutamate 5-phosphate (R02649, EC 2.7.2.8). Catalysed by acetylglutamate kinase: YQ44_26255.
Step 3: N-Acetyl-L-glutamate 5-phosphate => N-Acetyl-L-glutamate 5-semialdehyde. N-Acetyl-L-glutamate 5-semialdehyde + Orthophosphate + NADP+ <=> N-Acetyl-L-glutamate 5-phosphate + NADPH + H+ (R03443, EC 1.2.1.38). Catalysed by N-acetyl-gamma-glutamyl-phosphate reductase: YQ44_23235.
Step 4: N-Acetyl-L-glutamate 5-semialdehyde => N-Acetylornithine. Reaction R02283. No gene is listed for this step.
Step 5: N-Acetylornithine => L-Ornithine. N-Acetylornithine + L-Glutamate <=> L-Ornithine + N-Acetyl-L-glutamate (R02282, EC 2.3.1.35). Catalysed by glutamate N-acetyltransferase / amino-acid N-acetyltransferase: argJ.

Reaction sequence 5 (genes listed for only part of it):
Step 1: Pyruvate => (R)-2-Methylmalate. Reaction R07399. No gene is listed for this step.
Step 2: (R)-2-Methylmalate => 2-Methylmaleate. (R)-2-Methylmalate <=> 2-Methylmaleate + H2O (R03896, EC 4.2.1.35). Catalysed by 3-isopropylmalate/(R)-2-methylmalate dehydratase large subunit: YQ44_05580; 3-isopropylmalate/(R)-2-methylmalate dehydratase small subunit: YQ44_05585.
Step 3: 2-Methylmaleate => D-erythro-3-Methylmalate. 2-Methylmaleate + H2O <=> D-erythro-3-Methylmalate (R03898, EC 4.2.1.35). Catalysed by 3-isopropylmalate/(R)-2-methylmalate dehydratase large subunit: YQ44_05580; 3-isopropylmalate/(R)-2-methylmalate dehydratase small subunit: YQ44_05585.
Step 4: D-erythro-3-Methylmalate => 2-Oxobutanoate. 2-Oxobutanoate + CO2 + NADH + H+ <=> D-erythro-3-Methylmalate + NAD+ (R00994, EC 1.1.1.85). Catalysed by 3-isopropylmalate dehydrogenase: YQ44_05590.

Further reactions:
  L-Aspartate => 4-Phospho-L-aspartate. ATP + L-Aspartate <=> ADP + 4-Phospho-L-aspartate (R00480, EC 2.7.2.4). Catalysed by aspartate kinase: YQ44_16855.
  4-Phospho-L-aspartate => L-Aspartate 4-semialdehyde. L-Aspartate 4-semialdehyde + Orthophosphate + NADP+ <=> 4-Phospho-L-aspartate + NADPH + H+ (R02291, EC 1.2.1.11). Catalysed by aspartate-semialdehyde dehydrogenase: YQ44_05595.
  2-Oxoglutarate <=> L-Glutamate. L-Alanine + 2-Oxoglutarate <=> Pyruvate + L-Glutamate (R00258, EC 2.6.1.2). Catalysed by alanine-synthesizing transaminase: YQ44_05820.
  2-Oxoglutarate => Succinyl-CoA. 2-Oxoglutarate + CoA + NAD+ <=> Succinyl-CoA + CO2 + NADH + H+ (R08549, EC 1.2.1.105). Catalysed by 2-oxoglutarate dehydrogenase E1 component: sucA (YQ44_06435); dihydrolipoyl dehydrogenase: YQ44_03985, YQ44_06450, YQ44_27540; 2-oxoglutarate dehydrogenase E2 component (dihydrolipoamide succinyltransferase): YQ44_06440.
  2-Oxoadipate => Glutaryl-CoA. 2-Oxoadipate + CoA + NAD+ <=> Glutaryl-CoA + CO2 + NADH + H+ (R01933, EC 1.2.1.-). Catalysed by dihydrolipoyl dehydrogenase: YQ44_03985, YQ44_06450, YQ44_27540; 2-oxoglutarate dehydrogenase E2 component (dihydrolipoamide succinyltransferase): YQ44_06440.
  2-Oxoadipate <=> L-2-Aminoadipate. L-2-Aminoadipate + 2-Oxoglutarate <=> 2-Oxoadipate + L-Glutamate (R01939, EC 2.6.1.39). Catalysed by 2-aminoadipate transaminase: YQ44_17615.
  Pyruvate => Acetyl-CoA. Pyruvate + CoA + NAD+ <=> Acetyl-CoA + CO2 + NADH + H+ (R00209, EC 1.2.1.104). Catalysed by pyruvate dehydrogenase E1 component: aceE (YQ44_03975), aceE (YQ44_09390); dihydrolipoyl dehydrogenase: YQ44_03985, YQ44_06450, YQ44_27540; pyruvate dehydrogenase E2 component (dihydrolipoyllysine-residue acetyltransferase): YQ44_03980.
  3-Methyl-2-oxobutanoic acid => 2-Methylpropanoyl-CoA. 3-Methyl-2-oxobutanoic acid + CoA + NAD+ <=> 2-Methylpropanoyl-CoA + CO2 + NADH + H+ (R01210, EC 1.2.1.25). Catalysed by dihydrolipoyl dehydrogenase: YQ44_03985, YQ44_06450, YQ44_27540.
  2-Oxobutanoate <=> (S)-2-Aminobutanoate. (S)-2-Aminobutanoate + 2-Oxoglutarate <=> 2-Oxobutanoate + L-Glutamate (R10991, EC 2.6.1.42). Catalysed by branched-chain amino acid aminotransferase: YQ44_15740.
  (S)-3-Methyl-2-oxopentanoic acid => (S)-2-Methylbutanoyl-CoA. (S)-3-Methyl-2-oxopentanoic acid + CoA + NAD+ <=> (S)-2-Methylbutanoyl-CoA + CO2 + NADH + H+ (R03171, EC 1.2.1.25). Catalysed by dihydrolipoyl dehydrogenase: YQ44_03985, YQ44_06450, YQ44_27540.
  alpha-Isopropylmalate => (2R,3S)-3-Isopropylmalate. (2R,3S)-3-Isopropylmalate <=> alpha-Isopropylmalate (R10170, EC 4.2.1.33). Catalysed by 3-isopropylmalate/(R)-2-methylmalate dehydratase large subunit: YQ44_05580; 3-isopropylmalate/(R)-2-methylmalate dehydratase small subunit: YQ44_05585.
  (2R,3S)-3-Isopropylmalate => 4-Methyl-2-oxopentanoate. (2R,3S)-3-Isopropylmalate + NAD+ <=> 4-Methyl-2-oxopentanoate + CO2 + NADH + H+ (R10052, EC 1.1.1.85). Catalysed by 3-isopropylmalate dehydrogenase: YQ44_05590.
  4-Methyl-2-oxopentanoate <=> L-Leucine. L-Leucine + 2-Oxoglutarate <=> 4-Methyl-2-oxopentanoate + L-Glutamate (R01090, EC 2.6.1.42). Catalysed by branched-chain amino acid aminotransferase: YQ44_15740.
  4-Methyl-2-oxopentanoate => 3-Methylbutanoyl-CoA. 4-Methyl-2-oxopentanoate + CoA + NAD+ <=> 3-Methylbutanoyl-CoA + CO2 + NADH + H+ (R01651, EC 1.2.1.25). Catalysed by dihydrolipoyl dehydrogenase: YQ44_03985, YQ44_06450, YQ44_27540.
  L-Alanine <=> Pyruvate. L-Alanine + Glyoxylate <=> Pyruvate + Glycine (R00369, EC 2.6.1.-). Catalysed by 2-aminoadipate transaminase: YQ44_17615.
  2-(2'-Methylthio)ethylmalic acid <=> 3-(2'-Methylthio)ethylmalic acid (R08620, EC 4.2.1.170). Catalysed by 3-isopropylmalate/(R)-2-methylmalate dehydratase large subunit: YQ44_05580.
  Links 2-Oxo-5-methylthiopentanoic acid and Homomethionine. 2-Oxo-5-methylthiopentanoic acid + L-Amino acid <=> Homomethionine + 2-Oxo acid (R08622, EC 2.6.1.-). Catalysed by branched-chain amino acid aminotransferase: YQ44_15740.
  2-(3'-Methylthio)propylmalic acid <=> 3-(3'-Methylthio)propylmalic acid (R08624, EC 4.2.1.170). Catalysed by 3-isopropylmalate/(R)-2-methylmalate dehydratase large subunit: YQ44_05580.
  Links 2-Oxo-6-methylthiohexanoic acid and Dihomomethionine. 2-Oxo-6-methylthiohexanoic acid + L-Amino acid <=> Dihomomethionine + 2-Oxo acid (R08626, EC 2.6.1.-). Catalysed by branched-chain amino acid aminotransferase: YQ44_15740.
  2-(4'-Methylthio)butylmalic acid <=> 3-(4'-Methylthio)butylmalic acid (R08628, EC 4.2.1.170). Catalysed by 3-isopropylmalate/(R)-2-methylmalate dehydratase large subunit: YQ44_05580.
  2-(5'-Methylthio)pentylmalic acid <=> 3-(5'-Methylthio)pentylmalic acid (R08634, EC 4.2.1.170). Catalysed by 3-isopropylmalate/(R)-2-methylmalate dehydratase large subunit: YQ44_05580.
  2-(6'-Methylthio)hexylmalic acid <=> 3-(6'-Methylthio)hexylmalic acid (R08641, EC 4.2.1.170). Catalysed by 3-isopropylmalate/(R)-2-methylmalate dehydratase large subunit: YQ44_05580.
  2-(7'-Methylthio)heptylmalic acid <=> 3-(7'-Methylthio)heptylmalic acid (R08645, EC 4.2.1.170). Catalysed by 3-isopropylmalate/(R)-2-methylmalate dehydratase large subunit: YQ44_05580.

Name of this pathway: 2-Oxocarboxylic acid metabolism - Janthinobacterium sp. 1_2014MBL_MicDiv
KEGG pathway jaz01210
Class: Pathway map

Modules complete in this genome:
  Valine/isoleucine biosynthesis, pyruvate => valine / 2-oxobutanoate => isoleucine (M00019)
  Citrate cycle, first carbon oxidation, oxaloacetate => 2-oxoglutarate (M00010)
  Citrate cycle, second carbon oxidation, 2-oxoglutarate => oxaloacetate (M00011)
  Leucine biosynthesis, 2-oxoisovalerate => 2-oxoisocaproate (M00432)
  Pyruvate oxidation, pyruvate => acetyl-CoA (M00307)
